Glycine, serine and threonine metabolism in Thermovirga lienii (strain ATCC BAA-1197 / DSM 17291 / Cas60314)
Subsystem of Path2Models BMID000000141009, a genome-scale metabolic model of Thermovirga lienii (strain ATCC BAA-1197 / DSM 17291 / Cas60314). It holds 32 reactions and 58 genes.
The model assigns no subsystems; reactions are grouped by the KEGG pathway of their KEGG reaction, so a group may be only a fragment of its pathway. Arrows are two-way because the pipeline did not curate directions.

1. ATP:L-aspartate 4-phosphotransferase (MNXR861_i), EC 2.7.2.4
   ATP + L-aspartate(1-) ⇌ 4-phosphonato-L-aspartic acid(2-) + ADP  (intracellular)
   Genes: Tlie_0591 or MetaCyc_GH7T_608_MONOMER

2. L-Aspartate-4-semialdehyde:NADP+ oxidoreductase (phosphorylating) (MNXR832_i), EC 1.2.1.11
   H(+) + 4-phosphonato-L-aspartic acid(2-) + NADPH ⇌ L-aspartate 4-semialdehyde + NADP(+) + phosphate  (intracellular)
   Genes: Tlie_0592 or MetaCyc_GH7T_609_MONOMER

3. L-Homoserine:NAD+ oxidoreductase (MNXR3044_i), EC 1.1.1.3
   H(+) + NADH(2-) + L-aspartate 4-semialdehyde ⇌ L-homoserine zwitterion + NAD(+)  (intracellular)
   Genes: Tlie_0421 or Tlie_1159 or Tlie_1552

4. ATP:L-homoserine O-phosphotransferase (MNXR3047_i), EC 2.7.1.39
   H(+) + O-phosphonato-L-homoserine(2-) + ADP ⇌ ATP + L-homoserine zwitterion  (intracellular)
   Genes: Tlie_0590 or MetaCyc_GH7T_607_MONOMER

5. L-homoserine:NADP+ oxidoreductase (MNXR3045_i), EC 1.1.1.3
   H(+) + L-aspartate 4-semialdehyde + NADPH ⇌ L-homoserine zwitterion + NADP(+)  (intracellular)
   Genes: Tlie_0421 or Tlie_1159 or Tlie_1552 or MetaCyc_GH7T_424_MONOMER or MetaCyc_GH7T_1206_MONOMER or MetaCyc_GH7T_1611_MONOMER

6. 3-Phospho-D-glycerate:NAD+ 2-oxidoreductase (MNXR4184_i), EC 1.1.1.95
   H(+) + NADH(2-) + 3-phospho-hydroxypyruvate ⇌ 3-phospho-D-glycerate + NAD(+)  (intracellular)
   Genes: Tlie_0816 or MetaCyc_GH7T_839_MONOMER

7. 2-Phospho-D-glycerate 2,3-phosphomutase (MNXR4195_i), EC 5.4.2.1, 5.4.2.4
   3-phospho-D-glycerate ⇌ 2-phospho-D-glycerate  (intracellular)
   Genes: Tlie_0817 or Tlie_0818 or Tlie_1354 or MetaCyc_GH7T_146_MONOMER or MetaCyc_GH7T_559_MONOMER or MetaCyc_GH7T_840_MONOMER or MetaCyc_GH7T_841_MONOMER or MetaCyc_GH7T_1407_MONOMER

8. L-threonine:NAD+ oxidoreductase (MNXR5057_i), EC 1.1.1.103
   2 H(+) + NADH(2-) + L-2-amino-3-oxobutanoate ⇌ L-threonine zwitterion + NAD(+)  (intracellular)
   Genes: MetaCyc_GH7T_1714_MONOMER

9. L-threonine ammonia-lyase (2-oxobutanoate-forming) (MNXR5058_i), EC 4.3.1.19
   NH4(+) + 2-oxobutanoate ⇌ L-threonine zwitterion  (intracellular)
   Genes: Tlie_1156 or Tlie_1881 or MetaCyc_GH7T_1940_MONOMER

10. L-threonine acetaldehyde-lyase (glycine-forming) (MNXR5055_i), EC 4.1.2.48, 4.1.2.5
   glycine + acetaldehyde ⇌ L-threonine zwitterion  (intracellular)
   Genes: Tlie_0423 or MetaCyc_GH7T_426_MONOMER

11. O-phospho-L-homoserine phosphate-lyase (adding water;L-threonine-forming) (MNXR5064_i), EC 4.2.3.1, 4.2.99.2
   O-phosphonato-L-homoserine(2-) + H2O ⇌ L-threonine zwitterion + phosphate  (intracellular)
   Genes: Tlie_0397 or Tlie_0589 or Tlie_1734 or MetaCyc_GH7T_606_MONOMER

12. Acetyl-CoA:glycine C-acetyltransferase (MNXR2743_i), EC 2.3.1.29, 2.3.1.37
   H(+) + CoA + L-2-amino-3-oxobutanoate ⇌ acetyl-CoA(4-) + glycine  (intracellular)
   Genes: Tlie_1338 or MetaCyc_GH7T_1391_MONOMER

13. L-Serine:glyoxylate aminotransferase (MNXR5465_i), EC 2.6.1.45
   L-serine + glyoxylate ⇌ glycine + 3-hydroxypyruvate  (intracellular)
   Genes: Tlie_0500 or Tlie_1480 or Tlie_1733

14. L-Allothreonine acetaldehyde-lyase (MNXR5056_i), EC 4.1.2.48, 4.1.2.49, 4.1.2.5
   glycine + acetaldehyde ⇌ L-allothreonine zwitterion  (intracellular)
   Genes: Tlie_0423

15. sarcosine:oxygen oxidoreductase (demethylating) (MNXR4772_i), EC 1.5.3.1
   H2O + sarcosine + dioxygen ⇌ hydrogen peroxide + glycine + formaldehyde  (intracellular)
   Genes: Tlie_0951 or Tlie_0954 or Tlie_1582 or MetaCyc_GH7T_983_MONOMER

16. sarcosine:electron-transfer flavoprotein oxidoreductase (demethylating) (MNXR59169_i), EC 1.5.8.3
   H2O + Electron-transferring flavoprotein + sarcosine ⇌ a reduced electron-transfer flavoprotein + glycine + formaldehyde  (intracellular)
   Genes: Tlie_0951 or Tlie_0954 or Tlie_1582

17. 5,10-Methylenetetrahydrofolate:glycine hydroxymethyltransferase (MNXR2619_i), EC 2.1.2.1
   (6R)-5,10-methylenetetrahydrofolate + H2O + glycine ⇌ L-serine + (6S)-5,6,7,8-tetrahydrofolate  (intracellular)
   Genes: Tlie_1480 or Tlie_1733 or MetaCyc_GH7T_426_MONOMER or MetaCyc_GH7T_1537_MONOMER or MetaCyc_GH7T_1792_MONOMER

18. L-Serine:pyruvate aminotransferase (MNXR4896_i), EC 2.6.1.51
   pyruvate + L-serine ⇌ L-alanine zwitterion + 3-hydroxypyruvate  (intracellular)
   Genes: Tlie_0500

19. L-serine ammonia-lyase (MNXR4812_i), EC 4.2.1.13, 4.3.1.15, 4.3.1.17, 4.3.1.19
   NH4(+) + pyruvate ⇌ L-serine  (intracellular)
   Genes: Tlie_0059 or Tlie_0060 or Tlie_1580 or Tlie_1156 or Tlie_1881

20. CDP-diacylglycerol:L-serine 3-phosphatidyltransferase (MNXR58187_i), EC 2.7.8.8
   H(+) + CMP + 3-sn-phosphatidyl-L-serine ⇌ a CDP-diacylglycerol + L-serine  (intracellular)
   Genes: Tlie_0395 or MetaCyc_GH7T_395_MONOMER

21. L-serine hydro-lyase [adding 1-C-(indol-3-yl)glycerol 3-phosphate; L-tryptophan and glyceraldehyde-3-phosphate-forming] (MNXR5139_i), EC 4.2.1.20
   H2O + D-glyceraldehyde 3-phosphate + L-tryptophan zwitterion ⇌ L-serine + (1S,2R)-1-C-(indol-3-yl)glycerol 3-phosphate(2-)  (intracellular)
   Genes: Tlie_1646 or Tlie_1839 or Tlie_1840 or MetaCyc_GH7T_1705_MONOMER or MetaCyc_GH7T_1899_MONOMER

22. L-serine hydro-lyase (adding homocysteine; L-cystathionine-forming) (MNXR1363_i), EC 4.2.1.22
   H2O + L-cystathionine dizwitterion ⇌ homocysteine zwitterion + L-serine  (intracellular)
   Genes: MetaCyc_GH7T_367_MONOMER

23. Trimethylaminoacetate:L-homosysteine S-methyltransferase (MNXR949_i), EC 2.1.1.5
   homocysteine zwitterion + betaine ⇌ N,N-dimethylglycine zwitterion + L-methionine zwitterion  (intracellular)
   Genes: Tlie_0291

24. O-phospho-L-serine phosphohydrolase (MNXR4486_i), EC 3.1.3.2, 3.1.3.26, 3.1.3.3, 3.1.3.8
   H2O + O-phospho-L-serine ⇌ L-serine + phosphate  (intracellular)

25. S-aminomethyldihydrolipoylprotein:(6S)-tetrahydrofolate aminomethyltransferase (ammonia-forming) (MNXR55550_i), EC 2.1.2.10
   NH4(+) + dihydrolipoylprotein + (6R)-5,10-methylenetetrahydrofolate ⇌ (6S)-5,6,7,8-tetrahydrofolate + S(8)-aminomethyldihydrolipoylprotein  (intracellular)
   Genes: Tlie_1480 or Tlie_1733

26. glycine:lipoylprotein oxidoreductase (decarboxylating and acceptor-aminomethylating) (MNXR55549_i), EC 1.4.4.2
   CO(2) + S(8)-aminomethyldihydrolipoylprotein ⇌ glycine + lipoylprotein  (intracellular)
   Genes: Tlie_1313 or Tlie_1314

27. Glycine:2-oxoglutarate aminotransferase (MNXR33777_i), EC 2.6.1.4, 2.6.1.44
   2-oxoglutarate + glycine ⇌ glyoxylate + L-glutamate  (intracellular)
   Genes: Tlie_0500

28. 3-Phosphoserine:2-oxoglutarate aminotransferase (MNXR32268_i), EC 2.6.1.52
   2-oxoglutarate + O-phospho-L-serine ⇌ 3-phospho-hydroxypyruvate + L-glutamate  (intracellular)
   Genes: MetaCyc_GH7T_838_MONOMER

29. Glycine:ferricytochrome-c oxidoreductase (deaminating) (MNXR14580_i), EC 1.4.2.1
   H2O + 2 ferricytochrome c + glycine ⇌ 2 H(+) + NH4(+) + 2 ferrocytochrome c + glyoxylate  (intracellular)
   Genes: Tlie_0500

30. glycine:oxygen oxidoreductase (deaminating) (MNXR2774_i), EC 1.4.3.19, 1.4.3.3
   H2O + glycine + dioxygen ⇌ NH4(+) + hydrogen peroxide + glyoxylate  (intracellular)
   Genes: Tlie_0500

31. L-cystathionine cysteine-lyase (deaminating; 2-oxobutanoate-forming) (MNXR1358_i), EC 4.4.1.1
   H2O + L-cystathionine dizwitterion ⇌ NH4(+) + 2-oxobutanoate + L-cysteine zwitterion  (intracellular)
   Genes: MetaCyc_GH7T_367_MONOMER

32. aminoacetone:oxygen oxidoreductase(deaminating) (MNXR314_i), EC 1.4.3.21, 1.4.3.4
   NH4(+) + hydrogen peroxide + methylglyoxal ⇌ ammonioacetone + H2O + dioxygen  (intracellular)

Genes: Tlie_0817, Tlie_0818, Tlie_1354, MetaCyc_GH7T_146_MONOMER, MetaCyc_GH7T_559_MONOMER, MetaCyc_GH7T_840_MONOMER, MetaCyc_GH7T_841_MONOMER, MetaCyc_GH7T_1407_MONOMER, Tlie_0500, Tlie_1480, Tlie_1733, Tlie_0816, MetaCyc_GH7T_839_MONOMER, Tlie_0423, Tlie_0591, MetaCyc_GH7T_608_MONOMER, Tlie_0951, Tlie_0954, Tlie_1582, MetaCyc_GH7T_983_MONOMER, MetaCyc_GH7T_426_MONOMER, MetaCyc_GH7T_1537_MONOMER, MetaCyc_GH7T_1792_MONOMER, Tlie_1156, Tlie_1881, MetaCyc_GH7T_1940_MONOMER, Tlie_0397, Tlie_0589, Tlie_1734, MetaCyc_GH7T_606_MONOMER, Tlie_1338, MetaCyc_GH7T_1391_MONOMER, Tlie_0592, MetaCyc_GH7T_609_MONOMER, Tlie_0059, Tlie_0060, Tlie_1580, Tlie_0590, MetaCyc_GH7T_607_MONOMER, Tlie_1313, Tlie_1314, Tlie_0421, Tlie_1159, Tlie_1552, MetaCyc_GH7T_424_MONOMER, MetaCyc_GH7T_1206_MONOMER, MetaCyc_GH7T_1611_MONOMER, Tlie_0395, MetaCyc_GH7T_395_MONOMER, Tlie_1646, Tlie_1839, Tlie_1840, MetaCyc_GH7T_1705_MONOMER, MetaCyc_GH7T_1899_MONOMER, Tlie_0291, MetaCyc_GH7T_367_MONOMER, MetaCyc_GH7T_1714_MONOMER, MetaCyc_GH7T_838_MONOMER